EMBL GEMs Cloacibacillus evryensis DSM 19522: Fatty Acid Degradation
Organism: Cloacibacillus evryensis DSM 19522
3 reactions and 4 genes.
The model file names no subsystems; reactions are grouped by the subsystem or pathway that their identifiers have in BiGG, VMH, KEGG or MetaCyc, so a group may be only a fragment of its pathway.

reaction | equation | compartment | EC | gene rule | PMID
ACOAD1: Acyl-CoA dehydrogenase (butanoyl-CoA) | Crotonoyl-CoA + H+ + NADH -> Butanoyl-CoA + NAD+ | cytosol | 1.3.99.2 | CLOEV_RS08810 [WP_034443239_1] | -
ACOAD2: Acyl-CoA dehydrogenase (hexanoyl-CoA) | H+ + Trans-Hex-2-enoyl-CoA + NADH -> Hexanoyl-CoA (n-C6:0CoA) + NAD+ | cytosol | 1.3.1.44 | CLOEV_RS08810 [WP_034443239_1] | -
FACOAL140: Fatty acid  CoA ligase  tetradecanoate | ATP + CoA + Tetradecanoate (n-C14:0) -> AMP + Diphosphate + Tetradecanoyl-CoA (n-C14:0CoA) | cytosol | - | CLOEV_RS01800 [WP_008709038_1] or CLOEV_RS11610 [WP_034443892_1] or CLOEV_RS14535 [WP_034444642_1] | -

Genes: CLOEV_RS08810, CLOEV_RS01800, CLOEV_RS11610, CLOEV_RS14535